Pathway: Glycerolipid metabolism - Prochlorococcus marinus MIT 9312
KEGG pathway pmi00561
Organism: Prochlorococcus marinus MIT 9312 (Prokaryotes > Bacteria > Cyanobacteriota > Prochlorococcus)
Derived from the reference map by orthology, which does not show that the pathway is active here.
Class: Metabolism > Lipid metabolism

Sulfoquinovosyldiacylglycerol (SQDG) biosynthesis, glucose-1P => SQDG (module M01048, complete in this genome)
1. D-Glucose 1-phosphate => UDP-glucose. UTP + D-Glucose 1-phosphate <=> Diphosphate + UDP-glucose (R00289, EC 2.7.7.9). Catalysed by UTP---glucose-1-phosphate uridylyltransferase: PMT9312_0154.
2. UDP-glucose => UDP-6-sulfoquinovose. UDP-glucose + Sulfite <=> UDP-6-sulfoquinovose + H2O (R05775, EC 3.13.1.1). Catalysed by UDP-sulfoquinovose synthase: PMT9312_1757.
3. UDP-6-sulfoquinovose + 1,2-Diacyl-sn-glycerol => Sulfoquinovosyldiacylglycerol. UDP-6-sulfoquinovose + 1,2-Diacyl-sn-glycerol <=> Sulfoquinovosyldiacylglycerol + UDP (R06867). Catalysed by sulfoquinovosyltransferase: PMT9312_1758.

Acylglycerol degradation (module M00098, partly present)
1. Triacylglycerol => 1,2-Diacyl-sn-glycerol. Triacylglycerol + H2O <=> 1,2-Diacyl-sn-glycerol + Fatty acid (R02250, EC 3.1.1.3). Catalysed by triacylglycerol lipase: PMT9312_0592.
2. 1,2-Diacyl-sn-glycerol => 1-Acylglycerol. 1,2-Diacyl-sn-glycerol + H2O <=> 1-Acylglycerol + Fatty acid (R02687, EC 3.1.1.3). Catalysed by triacylglycerol lipase: PMT9312_0592.
3. 1-Acylglycerol => Glycerol. Reaction R01351. No gene is listed for this step.

Further reactions
- 1-Acyl-sn-glycerol 3-phosphate => Phosphatidate. Phosphatidate + CoA <=> 1-Acyl-sn-glycerol 3-phosphate + Acyl-CoA (R02241, EC 2.3.1.51). Catalysed by 1-acyl-sn-glycerol-3-phosphate acyltransferase: PMT9312_0140.
- Acyl phosphate + sn-Glycerol 3-phosphate => 1-Acyl-sn-glycerol 3-phosphate. Acyl phosphate + sn-Glycerol 3-phosphate <=> 1-Acyl-sn-glycerol 3-phosphate + Orthophosphate (R12241, EC 2.3.1.275). Catalysed by acyl phosphate:glycerol-3-phosphate acyltransferase: PMT9312_1425.
- 1,2-Diacyl-sn-glycerol => Phosphatidate. ATP + 1,2-Diacyl-sn-glycerol <=> ADP + Phosphatidate (R02240, EC 2.7.1.107). Catalysed by diacylglycerol kinase (ATP): PMT9312_0185.
- 1,2-Diacyl-sn-glycerol => 3-D-Glucosyl-1,2-diacylglycerol. UDP-glucose + 1,2-Diacyl-sn-glycerol <=> UDP + 3-D-Glucosyl-1,2-diacylglycerol (R02689, EC 2.4.1.336). Catalysed by 1,2-diacylglycerol 3-beta-glucosyltransferase: PMT9312_1751.
- 3-D-Glucosyl-1,2-diacylglycerol <=> 1,2-Diacyl-3-beta-D-galactosyl-sn-glycerol (R11080, EC 5.1.3.34). Catalysed by monoglucosyldiacylglycerol epimerase: PMT9312_0478.
- D-Glyceraldehyde <=> D-Glycerate. D-Glyceraldehyde + NAD+ + H2O <=> D-Glycerate + NADH + H+ (R01752, EC 1.2.1.3). Catalysed by aldehyde dehydrogenase (NAD+): PMT9312_0337.
- D-Glycerate => 3-Phospho-D-glycerate. ATP + D-Glycerate <=> ADP + 3-Phospho-D-glycerate (R01514, EC 2.7.1.31). Catalysed by D-glycerate 3-kinase: PMT9312_0840.
- Acyl-[acyl-carrier protein] => Acyl phosphate. Acyl-[acyl-carrier protein] + Orthophosphate <=> Acyl phosphate + Acyl-carrier protein (R12240, EC 2.3.1.274). Catalysed by phosphate acyltransferase: PMT9312_0137.

Modules complete in this genome
- Sulfoquinovosyldiacylglycerol (SQDG) biosynthesis, glucose-1P => SQDG (M01048)
